One subsystem of AGORA2 Enterococcus faecalis TX0860, a genome-scale metabolic model of Enterococcus faecalis TX0860, version 2.01: 174 reactions and 59 genes (part 1 of 2).

1. 14-methyl-hexa-decanoyl-ACP[acyl-carrier-protein] transferase, EC 2.3.1.180
   14-methyl-hexa-decanoyl-ACP + CoA ⇌ acyl carrier protein + fa12coa,Anteiso-C17:0 CoA Anteisoheptadecanoyl-CoA  (cytosol)
   Genes: HMPREF9515_RS11495 or WP_002359380.1

2. 2-methylbutanoyl-CoA[acyl-carrier-protein] transferase, EC 2.3.1.180
   2-methylbutanoyl-CoA(4-) + acyl carrier protein ⇌ 2-methylbutanoyl-ACP,2-methylbutyryl-ACP + CoA  (cytosol)
   Genes: WP_002359380.1 or HMPREF9515_RS11495

3. 12-methyl-tetra-decanoyl-ACP[acyl-carrier-protein] transferase, EC 2.3.1.180
   12-methyl-tetra-decanoyl-ACP + CoA ⇌ acyl carrier protein + fa4coa,Anteiso-C15:0 CoA Anteisopentadecanoyl-CoA  (cytosol)
   Genes: HMPREF9515_RS11495 or WP_002359380.1

4. 2-methylpropionyl-CoA[acyl-carrier-protein] transferase, EC 2.3.1.180
   acyl carrier protein + isobutyryl-CoA(4-) ⇌ 2-methylpropionyl-ACP,isobutyryl-ACP + CoA  (cytosol)
   Genes: HMPREF9515_RS11495 or WP_002359380.1

5. 14-methyl-pentadecanoyl-ACP[acyl-carrier-protein] transferase, EC 2.3.1.180
   14-methyl-pentadecanoyl-ACP + CoA ⇌ acyl carrier protein + fa6coa,Iso-C16:0 CoA Isohexadecanoyl-CoA  (cytosol)
   Genes: WP_002359380.1 or HMPREF9515_RS11495

6. 15-methyl-hexa-decanoyl-ACP[acyl-carrier-protein] transferase, EC 2.3.1.180
   15-methyl-hexa-decanoyl-ACP + CoA ⇌ acyl carrier protein + fa11coa, Iso-C17:0 CoA Isoheptadecanoyl-CoA  (cytosol)
   Genes: HMPREF9515_RS11495 or WP_002359380.1

7. 13-methyl-tetra-decanoyl-ACP[acyl-carrier-protein] transferase, EC 2.3.1.180
   13-methyl-tetra-decanoyl-ACP + CoA ⇌ acyl carrier protein + fa3coa,Iso-C15:0 CoA Isopentadecanoyl-CoA  (cytosol)
   Genes: WP_002359380.1 or HMPREF9515_RS11495

8. 12-methyl-tridecanoyl-ACP[acyl-carrier-protein] transferase, EC 2.3.1.180
   12-methyl-tridecanoyl-ACP + CoA ⇌ acyl carrier protein + fa1coa,Iso-C14:0 CoA Isotetradecanoyl-CoA  (cytosol)
   Genes: HMPREF9515_RS11495 or WP_002359380.1

9. 3-methylbutanoyl-CoA[acyl-carrier-protein] transferase, EC 2.3.1.180
   acyl carrier protein + Isovaleryl-CoA ⇌ 3-methylbutanoyl-ACP,isovaleryl-ACP + CoA  (cytosol)
   Genes: WP_002359380.1 or HMPREF9515_RS11495

10. hexadecanoyl-ACP[acyl-carrier-protein] transferase, EC 2.3.1.180
   CoA + Palmitoyl-ACP (n-C16:0ACP) ⇌ acyl carrier protein + Palmitoyl-CoA (n-C16:0CoA)  (cytosol)
   Genes: WP_002359380.1 or HMPREF9515_RS11495

11. stearyl-ACP[acyl-carrier-protein] transferase, EC 2.3.1.180
   CoA + Octadecanoyl-ACP (n-C18:0ACP) ⇌ acyl carrier protein + Stearoyl-CoA (n-C18:0CoA)  (cytosol)
   Genes: WP_002359380.1 or HMPREF9515_RS11495

12. tetradecanoyl-ACP[acyl-carrier-protein] transferase, EC 2.3.1.180
   CoA + Myristoyl-ACP (n-C14:0ACP) ⇌ acyl carrier protein + Tetradecanoyl-CoA (n-C14:0CoA)  (cytosol)
   Genes: HMPREF9515_RS11495 or WP_002359380.1

13. myristoyl-1-acylglycerol-3-phosphate O-acyltransferase, EC 2.3.1.51
   1-tetradecanoyl-sn-glycerol 3-phosphate + Tetradecanoyl-CoA (n-C14:0CoA) → CoA + 1,2-ditetradecanoyl-sn-glycerol 3-phosphate  (cytosol)
   Genes: HMPREF9515_RS08885 or WP_002356461.1

14. CDP-diacylglycerol synthetase (n-C14:0), EC 2.7.7.41
   CTP + H+ + 1,2-ditetradecanoyl-sn-glycerol 3-phosphate → CDP-1,2-ditetradecanoylglycerol + Diphosphate  (cytosol)
   Genes: WP_002359680.1 or HMPREF9515_RS18065

15. Phosphatidylglycerol synthase (n-C14:0), EC 2.7.8.5
   CDP-1,2-ditetradecanoylglycerol + Glycerol 3-phosphate → CMP + H+ + Phosphatidylglycerophosphate (ditetradecanoyl, n-C14:0)  (cytosol)
   Genes: HMPREF9515_RS16115 or WP_002365382.1

16. phosphatidylglycerol phosphate phosphatase (n-C14:0), EC 3.1.3.27
   H2O + Phosphatidylglycerophosphate (ditetradecanoyl, n-C14:0) → Phosphatidylglycerol (ditetradecanoyl, n-C14:0) + phosphate  (cytosol)
   Genes: WP_002355457.1

17. myristoyl-cardiolipin synthase, EC 2.7.8.-
   2 Phosphatidylglycerol (ditetradecanoyl, n-C14:0) ⇌ cardiolipin (tetratetradecanoyl, n-C14:0) + Glycerol  (cytosol)
   Genes: HMPREF9515_RS05370 or HMPREF9515_RS06610

18. palmitoyl-cardiolipin synthase, EC 2.7.8.-
   2 Phosphatidylglycerol (dihexadecanoyl, n-C16:0) ⇌ cardiolipin (tetrahexadecanoyl, n-C16:0) + Glycerol  (cytosol)
   Genes: HMPREF9515_RS06610 or HMPREF9515_RS05370

19. stearoyl-cardiolipin synthase, EC 2.7.8.-
   2 Phosphatidylglycerol (dioctadecanoyl, n-C18:0) ⇌ cardiolipin (tetraoctadecanoyl, n-C18:0) + Glycerol  (cytosol)
   Genes: HMPREF9515_RS06610 or HMPREF9515_RS05370

20. anteisopentadecanoyl-cardiolipin synthase, EC 2.7.8.-
   2 Phosphatidylglycerol (12-methyl-tetradecanoyl, anteiso-C15) ⇌ cardiolipin (12-methyl-tetradecanoyl, anteiso-C15) + Glycerol  (cytosol)
   Genes: HMPREF9515_RS05370 or HMPREF9515_RS06610

21. anteisoheptadecanoyl-cardiolipin synthase, EC 2.7.8.-
   2 Phosphatidylglycerol (14-methyl-hexadecanoyl, anteiso-C17) ⇌ cardiolipin (14-methyl-hexadecanoyl, anteiso-C17) + Glycerol  (cytosol)
   Genes: HMPREF9515_RS06610 or HMPREF9515_RS05370

22. isotetradecanoyl-cardiolipin synthase, EC 2.7.8.-
   2 Phosphatidylglycerol (12-methyltridecanoyl, iso-C14) ⇌ cardiolipin (12-methyl-tridecanoyl, iso-C14) + Glycerol  (cytosol)
   Genes: HMPREF9515_RS05370 or HMPREF9515_RS06610

23. isopentadecanoyl-cardiolipin synthase, EC 2.7.8.-
   2 Phosphatidylglycerol (13-methyltetradecanoyl, iso-C15) ⇌ cardiolipin (13-methyl-tetradecanoyl, iso-C15) + Glycerol  (cytosol)
   Genes: HMPREF9515_RS05370 or HMPREF9515_RS06610

24. isohexadecanoyl-cardiolipin synthase, EC 2.7.8.-
   2 Phosphatidylglycerol (14-methylpentadecanoyl, iso-C16) ⇌ cardiolipin (14-methyl-pentadecanoyl, iso-C16) + Glycerol  (cytosol)
   Genes: HMPREF9515_RS05370 or HMPREF9515_RS06610

25. isoheptadecanoyl-cardiolipin synthase, EC 2.7.8.-
   2 Phosphatidylglycerol (15-methyl-hexadecanoyl, iso-C17) ⇌ cardiolipin (15-methyl-hexadecanoyl, iso-C17) + Glycerol  (cytosol)
   Genes: HMPREF9515_RS05370 or HMPREF9515_RS06610

26. Glycerol dehydrogenase, EC 1.1.1.6
   Glycerol + NAD+ → glycerone + H+ + NADH  (cytosol)
   Genes: (WP_002358821.1 or HMPREF9515_RS10890 or HMPREF9515_RS07245 or WP_002363858.1 or HMPREF9515_RS16145) or (HMPREF9515_RS16145 or WP_002363858.1 or HMPREF9515_RS10890 or HMPREF9515_RS07245 or WP_002358821.1)

27. Glycerol Kinase, EC 2.7.1.30
   ATP + Glycerol → ADP + Glycerol 3-phosphate + H+  (cytosol)
   Genes: HMPREF9515_RS11390 or WP_002357138.1

28. glycerol-3-phosphate acyltransferase (C12:0), EC 2.3.1.15
   Dodecanoyl-ACP (n-C12:0ACP) + Glycerol 3-phosphate → 1-acyl-sn-glycerol 3-phosphate(2-) + acyl carrier protein  (cytosol)
   Genes: WP_002360243.1 or (HMPREF9515_RS16280 and HMPREF9515_RS05215)

29. 1-tetradecanoyl-sn-glycerol 3-phosphate O-acyltransferase (n-C12:0), EC 2.3.1.51
   1-acyl-sn-glycerol 3-phosphate(2-) + Dodecanoyl-ACP (n-C12:0ACP) → acyl carrier protein + 1,2-didodecanoyl-sn-glycerol 3-phosphate  (cytosol)
   Genes: HMPREF9515_RS08885 or WP_002356461.1

30. CDP-diacylglycerol synthetase (n-C12:0), EC 2.7.7.41
   CTP + H+ + 1,2-didodecanoyl-sn-glycerol 3-phosphate → CDP-1,2-didodecanoylglycerol + Diphosphate  (cytosol)
   Genes: WP_002359680.1 or HMPREF9515_RS18065

31. Phosphatidylglycerol synthase (n-C12:0), EC 2.7.8.5
   CDP-1,2-didodecanoylglycerol + Glycerol 3-phosphate → CMP + H+ + Phosphatidylglycerophosphate (didodecanoyl, n-C12:0)  (cytosol)
   Genes: WP_002365382.1 or HMPREF9515_RS16115

32. phosphatidylglycerol phosphate phosphatase (n-C14:0), EC 3.1.3.27
   H2O + Phosphatidylglycerophosphate (didodecanoyl, n-C12:0) → Phosphatidylglycerol (didodecanoyl, n-C12:0) + phosphate  (cytosol)
   Genes: WP_002355457.1

33. Lysophospholipase L1 (2-acylglycerophosphotidate, n-C12:0), EC 3.1.1.5
   1-acyl-sn-glycerol 3-phosphate(2-) + H2O → laurate + Glycerol 3-phosphate + H+  (cytosol)
   Genes: HMPREF9515_RS06345

34. glycerol-3-phosphate acyltransferase (C14:0), EC 2.3.1.15
   Glycerol 3-phosphate + Myristoyl-ACP (n-C14:0ACP) → 1-tetradecanoyl-sn-glycerol 3-phosphate + acyl carrier protein  (cytosol)
   Genes: WP_002360243.1 or (HMPREF9515_RS05215 and HMPREF9515_RS16280)

35. 1-tetradecanoyl-sn-glycerol 3-phosphate O-acyltransferase (n-C14:0), EC 2.3.1.51
   1-tetradecanoyl-sn-glycerol 3-phosphate + Myristoyl-ACP (n-C14:0ACP) → acyl carrier protein + 1,2-ditetradecanoyl-sn-glycerol 3-phosphate  (cytosol)
   Genes: WP_002356461.1 or HMPREF9515_RS08885

36. Lysophospholipase L1 (2-acylglycerophosphotidate, n-C14:0), EC 3.1.1.5
   1-tetradecanoyl-sn-glycerol 3-phosphate + H2O → Glycerol 3-phosphate + H+ + tetradecanoate (n-C14:0)  (cytosol)
   Genes: HMPREF9515_RS06345

37. glycerol-3-phosphate acyltransferase (C14:1), EC 2.3.1.15
   Glycerol 3-phosphate + cis-tetradec-7-enoyl-[acyl-carrier protein] (n-C14:1) → 1-tetradec-7-enoyl-sn-glycerol 3-phosphate + acyl carrier protein  (cytosol)
   Genes: WP_002360243.1 or (HMPREF9515_RS16280 and HMPREF9515_RS05215)

38. 1-tetradec-7-enoyl-sn-glycerol 3-phosphate O-acyltransferase (n-C14:1), EC 2.3.1.51
   1-tetradec-7-enoyl-sn-glycerol 3-phosphate + cis-tetradec-7-enoyl-[acyl-carrier protein] (n-C14:1) → acyl carrier protein + 1,2-ditetradec-7-enoyl-sn-glycerol 3-phosphate  (cytosol)
   Genes: WP_002356461.1 or HMPREF9515_RS08885

39. CDP-diacylglycerol synthetase (n-C14:1), EC 2.7.7.41
   CTP + H+ + 1,2-ditetradec-7-enoyl-sn-glycerol 3-phosphate → CDP-1,2-ditetradec-7-enoylglycerol + Diphosphate  (cytosol)
   Genes: HMPREF9515_RS18065 or WP_002359680.1

40. Phosphatidylglycerol synthase (n-C14:1), EC 2.7.8.5
   CDP-1,2-ditetradec-7-enoylglycerol + Glycerol 3-phosphate → CMP + H+ + Phosphatidylglycerophosphate (ditetradec-7-enoyl, n-C14:1)  (cytosol)
   Genes: WP_002365382.1 or HMPREF9515_RS16115

41. phosphatidylglycerol phosphate phosphatase (n-C14:1), EC 3.1.3.27
   H2O + Phosphatidylglycerophosphate (ditetradec-7-enoyl, n-C14:1) → Phosphatidylglycerol (ditetradec-7-enoyl, n-C14:1) + phosphate  (cytosol)
   Genes: WP_002355457.1

42. Lysophospholipase L1 (2-acylglycerophosphotidate, n-C14:1), EC 3.1.1.5
   1-tetradec-7-enoyl-sn-glycerol 3-phosphate + H2O → Glycerol 3-phosphate + H+ + tetradecenoate (n-C14:1)  (cytosol)
   Genes: HMPREF9515_RS06345

43. glycerol-3-phosphate acyltransferase (C16:0), EC 2.3.1.15
   Glycerol 3-phosphate + Palmitoyl-ACP (n-C16:0ACP) → 1-hexadecanoyl-sn-glycerol 3-phosphate + acyl carrier protein  (cytosol)
   Genes: WP_002360243.1 or (HMPREF9515_RS05215 and HMPREF9515_RS16280)

44. palmitoyl-1-acylglycerol-3-phosphate O-acyltransferase, EC 2.3.1.51
   1-hexadecanoyl-sn-glycerol 3-phosphate + Palmitoyl-CoA (n-C16:0CoA) → CoA + 1,2-dihexadecanoyl-sn-glycerol 3-phosphate  (cytosol)
   Genes: HMPREF9515_RS08885 or WP_002356461.1

45. CDP-diacylglycerol synthetase (n-C16:0), EC 2.7.7.41
   CTP + H+ + 1,2-dihexadecanoyl-sn-glycerol 3-phosphate → CDP-1,2-dihexadecanoylglycerol + Diphosphate  (cytosol)
   Genes: HMPREF9515_RS18065 or WP_002359680.1

46. Phosphatidylglycerol synthase (n-C16:0), EC 2.7.8.5
   CDP-1,2-dihexadecanoylglycerol + Glycerol 3-phosphate → CMP + H+ + Phosphatidylglycerophosphate (dihexadecanoyl, n-C16:0)  (cytosol)
   Genes: HMPREF9515_RS16115 or WP_002365382.1

47. phosphatidylglycerol phosphate phosphatase (n-C16:0), EC 3.1.3.27
   H2O + Phosphatidylglycerophosphate (dihexadecanoyl, n-C16:0) → Phosphatidylglycerol (dihexadecanoyl, n-C16:0) + phosphate  (cytosol)
   Genes: WP_002355457.1

48. 1-hexadecanoyl-sn-glycerol 3-phosphate O-acyltransferase (n-C16:0), EC 2.3.1.51
   1-hexadecanoyl-sn-glycerol 3-phosphate + Palmitoyl-ACP (n-C16:0ACP) → acyl carrier protein + 1,2-dihexadecanoyl-sn-glycerol 3-phosphate  (cytosol)
   Genes: HMPREF9515_RS08885 or WP_002356461.1

49. Lysophospholipase L1 (2-acylglycerophosphotidate, n-C16:0), EC 3.1.1.5
   1-hexadecanoyl-sn-glycerol 3-phosphate + H2O → Glycerol 3-phosphate + H+ + Hexadecanoate (n-C16:0)  (cytosol)
   Genes: HMPREF9515_RS06345

50. glycerol-3-phosphate acyltransferase (C16:1), EC 2.3.1.15
   Glycerol 3-phosphate + cis-hexadec-9-enoyl-[acyl-carrier protein] (n-C16:1) → 1-hexadec-9-enoyl-sn-glycerol 3-phosphate + acyl carrier protein  (cytosol)
   Genes: WP_002360243.1 or (HMPREF9515_RS05215 and HMPREF9515_RS16280)

51. 1-hexadec-7-enoyl-sn-glycerol 3-phosphate O-acyltransferase (n-C16:1), EC 2.3.1.51
   1-hexadec-9-enoyl-sn-glycerol 3-phosphate + cis-hexadec-9-enoyl-[acyl-carrier protein] (n-C16:1) → acyl carrier protein + 1,2-dihexadec-9-enoyl-sn-glycerol 3-phosphate  (cytosol)
   Genes: HMPREF9515_RS08885 or WP_002356461.1

52. CDP-diacylglycerol synthetase (n-C16:1), EC 2.7.7.41
   CTP + H+ + 1,2-dihexadec-9-enoyl-sn-glycerol 3-phosphate → CDP-1,2-dihexadec-9-enoylglycerol + Diphosphate  (cytosol)
   Genes: HMPREF9515_RS18065 or WP_002359680.1

53. Phosphatidylglycerol synthase (n-C16:1), EC 2.7.8.5
   CDP-1,2-dihexadec-9-enoylglycerol + Glycerol 3-phosphate → CMP + H+ + Phosphatidylglycerophosphate (dihexadec-9-enoyl, n-C16:1)  (cytosol)
   Genes: HMPREF9515_RS16115 or WP_002365382.1

54. phosphatidylglycerol phosphate phosphatase (n-C16:1), EC 3.1.3.27
   H2O + Phosphatidylglycerophosphate (dihexadec-9-enoyl, n-C16:1) → Phosphatidylglycerol (dihexadec-9-enoyl, n-C16:1) + phosphate  (cytosol)
   Genes: WP_002355457.1

55. Lysophospholipase L1 (2-acylglycerophosphotidate, n-C16:1), EC 3.1.1.5
   1-hexadec-9-enoyl-sn-glycerol 3-phosphate + H2O → Glycerol 3-phosphate + H+ + Hexadecenoate (n-C16:1)  (cytosol)
   Genes: HMPREF9515_RS06345

56. glycerol-3-phosphate acyltransferase (C18:0), EC 2.3.1.15
   Glycerol 3-phosphate + Octadecanoyl-ACP (n-C18:0ACP) → 1-octadecanoyl-sn-glycerol 3-phosphate + acyl carrier protein  (cytosol)
   Genes: WP_002360243.1 or (HMPREF9515_RS05215 and HMPREF9515_RS16280)

57. stearoyl-1-acylglycerol-3-phosphate O-acyltransferase, EC 2.3.1.51
   1-octadecanoyl-sn-glycerol 3-phosphate + Stearoyl-CoA (n-C18:0CoA) → CoA + 1,2-dioctadecanoyl-sn-glycerol 3-phosphate  (cytosol)
   Genes: WP_002356461.1 or HMPREF9515_RS08885

58. CDP-diacylglycerol synthetase (n-C18:0), EC 2.7.7.41
   CTP + H+ + 1,2-dioctadecanoyl-sn-glycerol 3-phosphate → CDP-1,2-dioctadecanoylglycerol + Diphosphate  (cytosol)
   Genes: HMPREF9515_RS18065 or WP_002359680.1

59. Phosphatidylglycerol synthase (n-C18:0), EC 2.7.8.5
   CDP-1,2-dioctadecanoylglycerol + Glycerol 3-phosphate → CMP + H+ + Phosphatidylglycerophosphate (dioctadecanoyl, n-C18:0)  (cytosol)
   Genes: WP_002365382.1 or HMPREF9515_RS16115

60. phosphatidylglycerol phosphate phosphatase (n-C18:0), EC 3.1.3.27
   H2O + Phosphatidylglycerophosphate (dioctadecanoyl, n-C18:0) → Phosphatidylglycerol (dioctadecanoyl, n-C18:0) + phosphate  (cytosol)
   Genes: WP_002355457.1

61. Phosphatidylserine syntase (n-C18:0), EC 2.7.8.8
   CDP-1,2-dioctadecanoylglycerol + L-serine → CMP + H+ + phosphatidylserine (dioctadecanoyl, n-C18:0)  (cytosol)

62. Phosphatidylserine decarboxylase (n-C18:0), EC 4.1.1.65
   H+ + phosphatidylserine (dioctadecanoyl, n-C18:0) → CO2 + phosphatidylethanolamine (dioctadecanoyl, n-C18:0)  (cytosol)

63. Phosphatidate phosphatase (n-C18:0), EC 3.1.3.4
   H2O + 1,2-dioctadecanoyl-sn-glycerol 3-phosphate → 1,2-Diacyl-sn-glycerol (dioctadecanoyl, n-C18:0) + phosphate  (cytosol)

64. diacylglycerol kinase (n-C18:0), EC 2.7.1.107
   1,2-Diacyl-sn-glycerol (dioctadecanoyl, n-C18:0) + ATP → ADP + H+ + 1,2-dioctadecanoyl-sn-glycerol 3-phosphate  (cytosol)
   Genes: WP_002356498.1 or WP_002359588.1 or WP_002383001.1 or HMPREF9515_RS18465 or WP_002403939.1

65. 1-octadecanoyl-sn-glycerol 3-phosphate O-acyltransferase (n-C18:0), EC 2.3.1.51
   1-octadecanoyl-sn-glycerol 3-phosphate + Octadecanoyl-ACP (n-C18:0ACP) → acyl carrier protein + 1,2-dioctadecanoyl-sn-glycerol 3-phosphate  (cytosol)
   Genes: WP_002356461.1 or HMPREF9515_RS08885

66. Lysophospholipase L1 (2-acylglycerophosphotidate, n-C18:0), EC 3.1.1.5
   1-octadecanoyl-sn-glycerol 3-phosphate + H2O → Glycerol 3-phosphate + H+ + octadecanoate (n-C18:0)  (cytosol)
   Genes: HMPREF9515_RS06345

67. glycerol-3-phosphate acyltransferase (C18:1), EC 2.3.1.15
   Glycerol 3-phosphate + cis-octadec-11-enoyl-[acyl-carrier protein] (n-C18:1) → 1-octadec-11-enoyl-sn-glycerol 3-phosphate + acyl carrier protein  (cytosol)
   Genes: WP_002360243.1 or (HMPREF9515_RS05215 and HMPREF9515_RS16280)

68. 1-octadec-7-enoyl-sn-glycerol 3-phosphate O-acyltransferase (n-C18:1), EC 2.3.1.51
   1-octadec-11-enoyl-sn-glycerol 3-phosphate + cis-octadec-11-enoyl-[acyl-carrier protein] (n-C18:1) → acyl carrier protein + 1,2-dioctadec-11-enoyl-sn-glycerol 3-phosphate  (cytosol)
   Genes: WP_002356461.1 or HMPREF9515_RS08885

69. CDP-diacylglycerol synthetase (n-C18:1), EC 2.7.7.41
   CTP + H+ + 1,2-dioctadec-11-enoyl-sn-glycerol 3-phosphate → CDP-1,2-dioctadec-11-enoylglycerol + Diphosphate  (cytosol)
   Genes: WP_002359680.1 or HMPREF9515_RS18065

70. Phosphatidylglycerol synthase (n-C18:1), EC 2.7.8.5
   CDP-1,2-dioctadec-11-enoylglycerol + Glycerol 3-phosphate → CMP + H+ + Phosphatidylglycerophosphate (dioctadec-11-enoyl, n-C18:1)  (cytosol)
   Genes: WP_002365382.1 or HMPREF9515_RS16115

71. phosphatidylglycerol phosphate phosphatase (n-C18:1), EC 3.1.3.27
   H2O + Phosphatidylglycerophosphate (dioctadec-11-enoyl, n-C18:1) → Phosphatidylglycerol (dioctadec-11-enoyl, n-C18:1) + phosphate  (cytosol)
   Genes: WP_002355457.1

72. Lysophospholipase L1 (2-acylglycerophosphotidate, n-C18:1), EC 3.1.1.5
   1-octadec-11-enoyl-sn-glycerol 3-phosphate + H2O → Glycerol 3-phosphate + H+ + octadecenoate (n-C18:1)  (cytosol)
   Genes: HMPREF9515_RS06345

73. anteisopentadecanoyl-glycerol-3-phosphate O-acyltransferase, EC 2.3.1.15
   fa4coa,Anteiso-C15:0 CoA Anteisopentadecanoyl-CoA + Glycerol 3-phosphate + H+ → 1-anteisopentadecanoyl-sn-glycerol 3-phosphate (12-methyl-tetradecanoyl, anteiso-C15) + CoA  (cytosol)
   Genes: WP_002360243.1 or (HMPREF9515_RS16280 and HMPREF9515_RS05215)

74. anteisopentadecanoyl-1-acylglycerol-3-phosphate O-acyltransferase, EC 2.3.1.51
   1-anteisopentadecanoyl-sn-glycerol 3-phosphate (12-methyl-tetradecanoyl, anteiso-C15) + fa4coa,Anteiso-C15:0 CoA Anteisopentadecanoyl-CoA → CoA + H+ + 1,2-dianteisopentadecanoyl-sn-glycerol 3-phosphate (12-methyl-tetradecanoyl, anteiso-C15)  (cytosol)
   Genes: WP_002356461.1 or HMPREF9515_RS08885

75. anteisopentadecanoyl-phosphatidate cytidylyltransferase, EC 2.7.7.41
   CTP + H+ + 1,2-dianteisopentadecanoyl-sn-glycerol 3-phosphate (12-methyl-tetradecanoyl, anteiso-C15) → CDP-1,2-dianteisopentadecanoylglycerol (12-methyl-tetradecanoyl, anteiso-C15) + Diphosphate  (cytosol)
   Genes: WP_002359680.1 or HMPREF9515_RS18065

76. anteisopentadecanoyl-CDPdiacylglycerolsn-glycerol-3-phosphate 3-phosphatidyltransferase, EC 2.7.8.5
   CDP-1,2-dianteisopentadecanoylglycerol (12-methyl-tetradecanoyl, anteiso-C15) + Glycerol 3-phosphate → CMP + H+ + Phosphatidylglycerophosphate (12-methyl-tetradecanoyl, anteiso-C15)  (cytosol)
   Genes: WP_002365382.1 or HMPREF9515_RS16115

77. anteisopentadecanoyl-Phosphatidylglycerophosphate phosphohydrolase, EC 3.1.3.27
   H2O + Phosphatidylglycerophosphate (12-methyl-tetradecanoyl, anteiso-C15) → Phosphatidylglycerol (12-methyl-tetradecanoyl, anteiso-C15) + phosphate  (cytosol)
   Genes: WP_002355457.1

78. anteisoheptadecanoyl-glycerol-3-phosphate O-acyltransferase, EC 2.3.1.15
   fa12coa,Anteiso-C17:0 CoA Anteisoheptadecanoyl-CoA + Glycerol 3-phosphate → 1-anteisoheptadecanoyl-sn-glycerol 3-phosphate (14-methyl-hexadecanoyl, anteiso-C17) + CoA  (cytosol)
   Genes: WP_002360243.1 or (HMPREF9515_RS05215 and HMPREF9515_RS16280)

79. anteisoheptadecanoyl-1-acylglycerol-3-phosphate O-acyltransferase, EC 2.3.1.51
   1-anteisoheptadecanoyl-sn-glycerol 3-phosphate (14-methyl-hexadecanoyl, anteiso-C17) + fa12coa,Anteiso-C17:0 CoA Anteisoheptadecanoyl-CoA → CoA + 1,2-dianteisoheptadecanoyl-sn-glycerol 3-phosphate (14-methyl-hexadecanoyl, anteiso-C17)  (cytosol)
   Genes: WP_002356461.1 or HMPREF9515_RS08885

80. anteisoheptadecanoyl-phosphatidate cytidylyltransferase, EC 2.7.7.41
   CTP + H+ + 1,2-dianteisoheptadecanoyl-sn-glycerol 3-phosphate (14-methyl-hexadecanoyl, anteiso-C17) → CDP-1,2-dianteisoheptadecanoylglycerol (14-methyl-hexadecanoyl, anteiso-C17) + Diphosphate  (cytosol)
   Genes: WP_002359680.1 or HMPREF9515_RS18065

81. anteisoheptadecanoyl-CDPdiacylglycerolsn-glycerol-3-phosphate 3-phosphatidyltransferase, EC 2.7.8.5
   CDP-1,2-dianteisoheptadecanoylglycerol (14-methyl-hexadecanoyl, anteiso-C17) + Glycerol 3-phosphate → CMP + H+ + Phosphatidylglycerophosphate (14-methyl-hexadecanoyl, anteiso-C17)  (cytosol)
   Genes: WP_002365382.1 or HMPREF9515_RS16115

82. anteisoheptadecanoyl-Phosphatidylglycerophosphate phosphohydrolase, EC 3.1.3.27
   H2O + Phosphatidylglycerophosphate (14-methyl-hexadecanoyl, anteiso-C17) → Phosphatidylglycerol (14-methyl-hexadecanoyl, anteiso-C17) + phosphate  (cytosol)
   Genes: WP_002355457.1

83. anteisoheptadecanoyl-CDPdiacylglycerol-serine O-phosphatidyltransferase, EC 2.7.8.8
   CDP-1,2-dianteisoheptadecanoylglycerol (14-methyl-hexadecanoyl, anteiso-C17) + L-serine → CMP + H+ + Phosphatidylserine (14-methyl-hexadecanoyl, anteiso-C17)  (cytosol)

84. anteisoheptadecanoyl-phosphatidylserine decarboxylase, EC 4.1.1.65
   H+ + Phosphatidylserine (14-methyl-hexadecanoyl, anteiso-C17) → CO2 + Phosphatidylethanolamine (14-methyl-hexadecanoyl, anteiso-C17)  (cytosol)

85. anteisoheptadecanoyl-phosphatidic acid phosphatase, EC 3.1.3.4
   H2O + 1,2-dianteisoheptadecanoyl-sn-glycerol 3-phosphate (14-methyl-hexadecanoyl, anteiso-C17) → 1,2-Dianteisoheptadecanoyl-sn-glycerol + phosphate  (cytosol)

86. anteisoheptadecanoyl-UDP-glucosyltransferase (monoglucosyl)
   1,2-Dianteisoheptadecanoyl-sn-glycerol + UDPglucose ⇌ H+ + Monoglucosyl-1,2 dianteisoheptadecanoylglycerol + UDP  (cytosol)

87. anteisoheptadecanoyl-UDP-glucosyltransferase (diglucosyl)
   Monoglucosyl-1,2 dianteisoheptadecanoylglycerol + UDPglucose ⇌ Diglucosyl-1,2 dianteisoheptadecanoylglycerol + H+ + UDP  (cytosol)

88. anteisoheptadecanoyl-Diacylglycerol kinase, EC 2.7.1.107
   1,2-Dianteisoheptadecanoyl-sn-glycerol + ATP → ADP + H+ + 1,2-dianteisoheptadecanoyl-sn-glycerol 3-phosphate (14-methyl-hexadecanoyl, anteiso-C17)  (cytosol)
   Genes: HMPREF9515_RS18465 or WP_002403939.1 or WP_002359588.1 or WP_002383001.1 or WP_002356498.1

Subsystem: Glycerophospholipid metabolism